One subsystem of C_beijerinckii_13821 (DriesClose/Validation-PaRMMoSaHN), a genome-scale metabolic model of an organism or community that the file does not name: 47 reactions and 1 gene.

1. Butanoate:CoA ligase (AMP-forming), EC 6.2.1.3
   ATP + CoA + Butyrate => PPi + H+ + AMP + Butyryl-CoA  (cytosol)
   Genes: EGBHEG_01720

2. FACOAL140(ISO), EC 6.2.1.3
   ATP + CoA + fa1 => PPi + AMP + fa1coa  (cytosol)
   Genes: EGBHEG_01720

3. FACOAL150(anteiso), EC 6.2.1.3
   ATP + CoA + fa4 => PPi + AMP + fa4coa  (cytosol)
   Genes: EGBHEG_01720

4. FACOAL150(ISO), EC 6.2.1.3
   ATP + CoA + fa3 => PPi + AMP + fa3coa  (cytosol)
   Genes: EGBHEG_01720

5. FACOAL160(ISO), EC 6.2.1.3
   ATP + CoA + fa6 => PPi + AMP + fa6coa  (cytosol)
   Genes: EGBHEG_01720

6. FACOAL170(anteiso), EC 6.2.1.3
   ATP + CoA + fa12 => PPi + AMP + fa12coa  (cytosol)
   Genes: EGBHEG_01720

7. FACOAL170(ISO), EC 6.2.1.3
   ATP + CoA + fa11 => PPi + AMP + fa11coa  (cytosol)
   Genes: EGBHEG_01720

8. fatty-acid-CoA ligase (decanoate transport via vectoral Co-A coupling), EC 6.2.1.3
   ATP [cytosol] + CoA [cytosol] + H+ [extracellular space] + Decanoate [extracellular space] => PPi [cytosol] + 2 H+ [cytosol] + AMP [cytosol] + Decanoyl-CoA [cytosol]
   Genes: EGBHEG_01720

9. decanoyl-CoA hydrolase, EC 3.1.2.2
   H2O + Decanoyl-CoA => H+ + CoA + Decanoate  (cytosol)

10. fatty-acid--CoA ligase (decanoate), peroxisomal, EC 6.2.1.3
   ATP + CoA + Decanoate => PPi + H+ + AMP + Decanoyl-CoA  (cytosol)
   Genes: EGBHEG_01720

11. fatty-acid-CoA ligase (dodecanoate transport via vectoral Co-A coupling), EC 6.2.1.3
   ATP [cytosol] + CoA [cytosol] + H+ [extracellular space] + ddca [extracellular space] => PPi [cytosol] + 2 H+ [cytosol] + AMP [cytosol] + Lauroyl-CoA [cytosol]
   Genes: EGBHEG_01720

12. lauroyl-CoA hydrolase, EC 3.1.2.2
   H2O + Lauroyl-CoA => H+ + CoA + ddca  (cytosol)

13. acyl-coenzyme A ligase, EC 6.2.1.3
   ATP + CoA + ddca => PPi + H+ + AMP + Lauroyl-CoA  (cytosol)
   Genes: EGBHEG_01720

14. fatty-acid-CoA ligase (tetradecanoate transport via vectoral Co-A coupling), EC 6.2.1.3
   ATP [cytosol] + CoA [cytosol] + H+ [extracellular space] + Myristic acid [extracellular space] => PPi [cytosol] + 2 H+ [cytosol] + AMP [cytosol] + Myristoyl-CoA [cytosol]
   Genes: EGBHEG_01720

15. myristoyl-CoA hydrolase, EC 3.1.2.2
   H2O + Myristoyl-CoA => H+ + CoA + Myristic acid  (cytosol)

16. acyl-coenzyme A ligase, EC 6.2.1.3
   ATP + CoA + Myristic acid => PPi + H+ + AMP + Myristoyl-CoA  (cytosol)
   Genes: EGBHEG_01720

17. fatty-acid-CoA ligase (tetradecenoate transport via vectoral Co-A coupling), EC 6.2.1.3
   ATP [cytosol] + CoA [cytosol] + H+ [extracellular space] + tetradecenoate [extracellular space] => PPi [cytosol] + H+ [cytosol] + AMP [cytosol] + Tetradecenoyl-CoA [cytosol]
   Genes: EGBHEG_01720

18. fatty-acid-CoA ligase (hexadecanoate transport via vectoral Co-A coupling), EC 6.2.1.3
   ATP [cytosol] + CoA [cytosol] + H+ [extracellular space] + Palmitate [extracellular space] => PPi [cytosol] + 2 H+ [cytosol] + AMP [cytosol] + Palmitoyl-CoA [cytosol]
   Genes: EGBHEG_01720

19. Palmitoyl-CoA hydrolase, EC 3.1.2.2
   H2O + Palmitoyl-CoA => H+ + CoA + Palmitate  (cytosol)

20. Palmitate:CoA ligase (AMP-forming), EC 6.2.1.3
   ATP + CoA + Palmitate => PPi + H+ + AMP + Palmitoyl-CoA  (cytosol)
   Genes: EGBHEG_01720

21. fatty-acid-CoA ligase (hexadecenoate transport via vectoral Co-A coupling), EC 6.2.1.3
   ATP [cytosol] + CoA [cytosol] + H+ [extracellular space] + hexadecenoate [extracellular space] => PPi [cytosol] + H+ [cytosol] + AMP [cytosol] + Hexadecenoyl-CoA [cytosol]
   Genes: EGBHEG_01720

22. fatty-acid-CoA ligase (octadecanoate transport via vectoral Co-A coupling), EC 6.2.1.3
   ATP [cytosol] + CoA [cytosol] + H+ [extracellular space] + ocdca [extracellular space] => PPi [cytosol] + 2 H+ [cytosol] + AMP [cytosol] + strcoa [cytosol]
   Genes: EGBHEG_01720

23. Stearoyl-CoA hydrolase, EC 3.1.2.2
   H2O + strcoa => H+ + CoA + ocdca  (cytosol)

24. acyl-coenzyme A ligase, EC 6.2.1.3
   ATP + CoA + ocdca => PPi + H+ + AMP + strcoa  (cytosol)
   Genes: EGBHEG_01720

25. fatty-acid-CoA ligase (octadecenoate transport via vectoral Co-A coupling), EC 6.2.1.3
   ATP [cytosol] + CoA [cytosol] + H+ [extracellular space] + octadecenoate [extracellular space] => PPi [cytosol] + H+ [cytosol] + AMP [cytosol] + Octadecenoyl-CoA [cytosol]
   Genes: EGBHEG_01720

26. fatty-acid-CoA ligase (hexanoate transport via vectoral Co-A coupling), EC 6.2.1.3
   ATP [cytosol] + CoA [cytosol] + H+ [extracellular space] + Hexanoate [extracellular space] => PPi [cytosol] + 2 H+ [cytosol] + AMP [cytosol] + Hexanoyl-CoA [cytosol]
   Genes: EGBHEG_01720

27. fatty-acid-CoA ligase (octanoate transport via vectoral Co-A coupling), EC 6.2.1.3
   ATP [cytosol] + CoA [cytosol] + H+ [extracellular space] + octanoate [extracellular space] => PPi [cytosol] + 2 H+ [cytosol] + AMP [cytosol] + Octanoyl-CoA [cytosol]
   Genes: EGBHEG_01720

28. octanoyl-CoA ligase, EC 6.2.1.3
   ATP + CoA + octanoate => PPi + H+ + AMP + Octanoyl-CoA  (cytosol)
   Genes: EGBHEG_01720

29. fatty-acid--CoA ligase (octadecynoate), EC 6.2.1.3
   ATP + CoA + octadecynoate => PPi + AMP + Octadecynoyl-CoA  (cytosol)
   Genes: EGBHEG_01720

30. fatty-acid--CoA ligase (Iso-C16:1), EC 6.2.1.3
   ATP + CoA + Fatty acid (Iso-C16:1) <=> PPi + H+ + AMP + Iso-C16:1 CoA  (cytosol)
   Genes: EGBHEG_01720

31. fatty-acid--CoA ligase (anteiso-C17:1), EC 6.2.1.3
   ATP + CoA + Fatty acid (Anteiso-C17:1) <=> PPi + H+ + AMP + Anteiso-C17:1 CoA  (cytosol)
   Genes: EGBHEG_01720

32. fatty-acid--CoA ligase (Iso-C17:1), EC 6.2.1.3
   ATP + CoA + Fatty acid (Iso-C17:1) <=> PPi + H+ + AMP + Iso-C17:1 CoA  (cytosol)
   Genes: EGBHEG_01720

33. fatty-acid--CoA ligase (Iso-C14:0), EC 6.2.1.3
   ATP + CoA + fa1 => PPi + AMP + Iso-C14:0 CoA  (cytosol)
   Genes: EGBHEG_01720

34. fatty-acid--CoA ligase (anteiso-C15:0), EC 6.2.1.3
   ATP + CoA + fa4 => PPi + AMP + Anteiso-C15:0 CoA  (cytosol)
   Genes: EGBHEG_01720

35. fatty-acid--CoA ligase (Iso-C15:0), EC 6.2.1.3
   ATP + CoA + fa3 => PPi + AMP + Iso-C15:0 CoA  (cytosol)
   Genes: EGBHEG_01720

36. fatty-acid--CoA ligase (Iso-C16:0), EC 6.2.1.3
   ATP + CoA + fa6 => PPi + AMP + Iso-C16:0 CoA  (cytosol)
   Genes: EGBHEG_01720

37. fatty-acid--CoA ligase (Iso-C17:0), EC 6.2.1.3
   ATP + CoA + fa11 => PPi + AMP + Iso-C17:0 CoA  (cytosol)
   Genes: EGBHEG_01720

38. Icosanoyl-CoA hydrolase, EC 3.1.2.2
   H2O + Icosanoyl-CoA => 2 H+ + CoA + Arachidic acid  (cytosol)

39. Oleoyl-CoA hydrolase, EC 3.1.2.2
   H2O + Oleoyl-CoA => H+ + CoA + Oleate  (cytosol)

40. acyl coa transferase (c18:1(c9)), EC 6.2.1.3
   ATP + CoA + Oleate => PPi + H+ + AMP + cis-octadec-9-enoyl-coa  (cytosol)
   Genes: EGBHEG_01720

41. Linoleoyl-CoA hydrolase, EC 3.1.2.2
   H2O + Linoleoyl-CoA => 2 H+ + CoA + Linoleate  (cytosol)

42. rxn11713, EC 3.1.2.2
   H2O + alpha-Linolenoyl-CoA => 2 H+ + CoA + Linolenate  (cytosol)

43. rxn11714, EC 3.1.2.2
   H2O + (5Z,8Z,11Z,14Z,17Z)-Icosapentaenoyl-CoA => 2 H+ + CoA + Eicosapentaenoic acid  (cytosol)

44. rxn11715, EC 3.1.2.2
   H2O + (4Z,7Z,10Z,13Z,16Z,19Z)-Docosahexaenoyl-CoA => 2 H+ + CoA + Docosahexaenoic acid  (cytosol)

45. rxn11716, EC 3.1.2.2
   H2O + gamma-Linolenoyl-CoA => 2 H+ + CoA + Gamolenic acid  (cytosol)

46. rxn11717, EC 3.1.2.2
   H2O + 8,11,14-Icosatrienoyl-CoA => 2 H+ + CoA + 8,11,14-Icosatrienoate  (cytosol)

47. rxn11718, EC 3.1.2.2
   H2O + Arachidonyl-CoA => 2 H+ + CoA + Arachidonate  (cytosol)

Subsystem: stearate biosynthesis I (animals and fungi)